Bacillus_subtilis_subsp._subtilis_str._168_SEED_model (yw595/SEED): Sulfur metabolism
Organism: Bacillus subtilis subsp. subtilis str. 168
3 reactions and 5 genes.
The model file names no subsystems; reactions are grouped by the subsystem or pathway that their identifiers have in BiGG, VMH, KEGG or MetaCyc, so a group may be only a fragment of its pathway.

- 3-phosphoadenylylsulfate + trdrd → Adenosine 3-5-bisphosphate + Sulfite + trdox in the cytosol. adenosine 3',5'-bisphosphate,sulfite:oxidized-thioredoxin oxidoreductase (EC 1.8.4.8), encoded by (peg.1559) or (peg.1093).
- 3 NADPH + 4 H+ + Sulfite → 3 H2O + 3 NADP + H2S in the cytosol. hydrogen-sulfide:NADP+ oxidoreductase (EC 1.8.2.2), encoded by peg.3349 and peg.3350.
- O2 + FMNH2 + methanesulfonate → H2O + FMN + Formaldehyde + Sulfite in the cytosol. FMNH2-dependent monooxygenase (methanesulfonate) (EC 1.14.14.34), encoded by peg.885.

Genes: peg.1559, peg.1093, peg.885, peg.3349, peg.3350